One subsystem of protein (wtscott31/megasphaera-mjr8396c-gem), a genome-scale metabolic model of Bifidobacterium adolescentis: 3 reactions and 1 gene.

- ATP + D-Fructose -> H+ + ADP + D-fructose-6-phosphate in the cytosol. ATP:D-fructose 6-phosphotransferase (EC 2.7.1.1, 2.7.1.2), encoded by WP_011743321.1.
- ATP + D-Fructose -> H+ + ADP + 6-O-phosphonato-beta-D-fructofuranose in the cytosol. ATP:D-fructose 6-phosphotransferase (EC 2.7.1.1, 2.7.1.2), encoded by WP_011743321.1.
- ATP + FRUCTOSE -> H+ + ADP + 6-O-phosphonato-beta-D-fructofuranose in the cytosol. ATP:D-fructose 6-phosphotransferase (EC 2.7.1.1, 2.7.1.2), encoded by WP_011743321.1.

Subsystem: sucrose degradation I (sucrose phosphotransferase)